Pathway: Metabolic pathways - Corynebacterium aurimucosum (part 1 of 6)
KEGG pathway car01100
Organism: Corynebacterium aurimucosum (Prokaryotes > Bacteria > Actinomycetota > Corynebacterium)
The steps and any description are KEGG's general ones. This genome's genes are matched to them by orthology.
Class: Pathway map

## Fatty acid biosynthesis, elongation (module M00083, complete in this genome)
(1) Acetyl-[acyl-carrier protein] + Malonyl-[acyl-carrier protein] <=> Acetoacetyl-[acp]. Acetyl-[acyl-carrier protein] + Malonyl-[acyl-carrier protein] <=> Acetoacetyl-[acp] + CO2 + Acyl-carrier protein (R04355, EC 2.3.1.-). Catalysed by fatty acid synthase, bacteria type: fas-IB (cauri_0280), fas-IA (cauri_2079).
(2) Acetoacetyl-[acp] <=> (3R)-3-Hydroxybutanoyl-[acyl-carrier protein]. (3R)-3-Hydroxybutanoyl-[acyl-carrier protein] + NADP+ <=> Acetoacetyl-[acp] + NADPH + H+ (R04533, EC 1.1.1.100, 2.3.1.-). Catalysed by 3-oxoacyl-[acyl-carrier protein] reductase: fabG1 (cauri_1888), fabG2 (cauri_2167); fatty acid synthase, bacteria type: fas-IB, fas-IA.
(3) (3R)-3-Hydroxybutanoyl-[acyl-carrier protein] <=> But-2-enoyl-[acyl-carrier protein]. (3R)-3-Hydroxybutanoyl-[acyl-carrier protein] <=> But-2-enoyl-[acyl-carrier protein] + H2O (R04428, EC 2.3.1.-). Catalysed by fatty acid synthase, bacteria type: fas-IB, fas-IA.
(4) But-2-enoyl-[acyl-carrier protein] <=> Butyryl-[acp]. Butyryl-[acp] + NAD+ <=> But-2-enoyl-[acyl-carrier protein] + NADH + H+ (R04429, EC 2.3.1.-). Catalysed by fatty acid synthase, bacteria type: fas-IB, fas-IA.
(5) Butyryl-[acp] + Malonyl-[acyl-carrier protein] <=> 3-Oxohexanoyl-[acp]. Butyryl-[acp] + Malonyl-[acyl-carrier protein] <=> 3-Oxohexanoyl-[acp] + CO2 + Acyl-carrier protein (R04952, EC 2.3.1.-). Catalysed by fatty acid synthase, bacteria type: fas-IB, fas-IA.
(6) 3-Oxohexanoyl-[acp] <=> (3R)-3-Hydroxyhexanoyl-[acyl-carrier protein]. (3R)-3-Hydroxyhexanoyl-[acyl-carrier protein] + NADP+ <=> 3-Oxohexanoyl-[acp] + NADPH + H+ (R04953, EC 1.1.1.100, 2.3.1.-). Catalysed by 3-oxoacyl-[acyl-carrier protein] reductase: fabG1, fabG2; fatty acid synthase, bacteria type: fas-IB, fas-IA.
(7) (3R)-3-Hydroxyhexanoyl-[acyl-carrier protein] <=> trans-Hex-2-enoyl-[acp]. (3R)-3-Hydroxyhexanoyl-[acyl-carrier protein] <=> trans-Hex-2-enoyl-[acp] + H2O (R04954, EC 2.3.1.-). Catalysed by fatty acid synthase, bacteria type: fas-IB, fas-IA.
(8) trans-Hex-2-enoyl-[acp] <=> Hexanoyl-[acp]. Hexanoyl-[acp] + NAD+ <=> trans-Hex-2-enoyl-[acp] + NADH + H+ (R04955, EC 2.3.1.-). Catalysed by fatty acid synthase, bacteria type: fas-IB, fas-IA.
(9) Hexanoyl-[acp] + Malonyl-[acyl-carrier protein] <=> 3-Oxooctanoyl-[acp]. Hexanoyl-[acp] + Malonyl-[acyl-carrier protein] <=> 3-Oxooctanoyl-[acp] + CO2 + Acyl-carrier protein (R04957, EC 2.3.1.-). Catalysed by fatty acid synthase, bacteria type: fas-IB, fas-IA.
(10) 3-Oxooctanoyl-[acp] <=> (3R)-3-Hydroxyoctanoyl-[acyl-carrier protein]. (3R)-3-Hydroxyoctanoyl-[acyl-carrier protein] + NADP+ <=> 3-Oxooctanoyl-[acp] + NADPH + H+ (R04536, EC 1.1.1.100, 2.3.1.-). Catalysed by 3-oxoacyl-[acyl-carrier protein] reductase: fabG1, fabG2; fatty acid synthase, bacteria type: fas-IB, fas-IA.
(11) (3R)-3-Hydroxyoctanoyl-[acyl-carrier protein] <=> trans-Oct-2-enoyl-[acp]. (3R)-3-Hydroxyoctanoyl-[acyl-carrier protein] <=> trans-Oct-2-enoyl-[acp] + H2O (R04537, EC 2.3.1.-). Catalysed by fatty acid synthase, bacteria type: fas-IB, fas-IA.
(12) trans-Oct-2-enoyl-[acp] <=> Octanoyl-[acp]. Octanoyl-[acp] + NAD+ <=> trans-Oct-2-enoyl-[acp] + NADH + H+ (R04958, EC 2.3.1.-). Catalysed by fatty acid synthase, bacteria type: fas-IB, fas-IA.
(13) Octanoyl-[acp] + Malonyl-[acyl-carrier protein] <=> 3-Oxodecanoyl-[acp]. Octanoyl-[acp] + Malonyl-[acyl-carrier protein] <=> 3-Oxodecanoyl-[acp] + CO2 + Acyl-carrier protein (R04960, EC 2.3.1.-). Catalysed by fatty acid synthase, bacteria type: fas-IB, fas-IA.
(14) 3-Oxodecanoyl-[acp] <=> (3R)-3-Hydroxydecanoyl-[acyl-carrier protein]. (3R)-3-Hydroxydecanoyl-[acyl-carrier protein] + NADP+ <=> 3-Oxodecanoyl-[acp] + NADPH (R04534, EC 1.1.1.100, 2.3.1.-). Catalysed by 3-oxoacyl-[acyl-carrier protein] reductase: fabG1, fabG2; fatty acid synthase, bacteria type: fas-IB, fas-IA.
(15) (3R)-3-Hydroxydecanoyl-[acyl-carrier protein] <=> trans-Dec-2-enoyl-[acp]. (3R)-3-Hydroxydecanoyl-[acyl-carrier protein] <=> trans-Dec-2-enoyl-[acp] + H2O (R04535, EC 2.3.1.-). Catalysed by fatty acid synthase, bacteria type: fas-IB, fas-IA.
(16) trans-Dec-2-enoyl-[acp] <=> Decanoyl-[acp]. Decanoyl-[acp] + NAD+ <=> trans-Dec-2-enoyl-[acp] + NADH + H+ (R04961, EC 2.3.1.-). Catalysed by fatty acid synthase, bacteria type: fas-IB, fas-IA.
(17) Decanoyl-[acp] + Malonyl-[acyl-carrier protein] <=> 3-Oxododecanoyl-[acp]. Decanoyl-[acp] + Malonyl-[acyl-carrier protein] <=> 3-Oxododecanoyl-[acp] + CO2 + Acyl-carrier protein (R04963, EC 2.3.1.-). Catalysed by fatty acid synthase, bacteria type: fas-IB, fas-IA.
(18) 3-Oxododecanoyl-[acp] <=> (3R)-3-Hydroxydodecanoyl-[acyl-carrier protein]. (3R)-3-Hydroxydodecanoyl-[acyl-carrier protein] + NADP+ <=> 3-Oxododecanoyl-[acp] + NADPH + H+ (R04964, EC 1.1.1.100, 2.3.1.-). Catalysed by 3-oxoacyl-[acyl-carrier protein] reductase: fabG1, fabG2; fatty acid synthase, bacteria type: fas-IB, fas-IA.
(19) (3R)-3-Hydroxydodecanoyl-[acyl-carrier protein] <=> trans-Dodec-2-enoyl-[acp]. (3R)-3-Hydroxydodecanoyl-[acyl-carrier protein] <=> trans-Dodec-2-enoyl-[acp] + H2O (R04965, EC 2.3.1.-). Catalysed by fatty acid synthase, bacteria type: fas-IB, fas-IA.
(20) trans-Dodec-2-enoyl-[acp] <=> Dodecanoyl-[acyl-carrier protein]. Dodecanoyl-[acyl-carrier protein] + NAD+ <=> trans-Dodec-2-enoyl-[acp] + NADH + H+ (R04724, EC 2.3.1.-). Catalysed by fatty acid synthase, bacteria type: fas-IB, fas-IA.
(21) Dodecanoyl-[acyl-carrier protein] + Malonyl-[acyl-carrier protein] <=> 3-Oxotetradecanoyl-[acp]. Dodecanoyl-[acyl-carrier protein] + Malonyl-[acyl-carrier protein] <=> 3-Oxotetradecanoyl-[acp] + CO2 + Acyl-carrier protein (R04726, EC 2.3.1.-). Catalysed by fatty acid synthase, bacteria type: fas-IB, fas-IA.
(22) 3-Oxotetradecanoyl-[acp] <=> (3R)-3-Hydroxytetradecanoyl-[acyl-carrier protein]. (3R)-3-Hydroxytetradecanoyl-[acyl-carrier protein] + NADP+ <=> 3-Oxotetradecanoyl-[acp] + NADPH + H+ (R04566, EC 1.1.1.100, 2.3.1.-). Catalysed by 3-oxoacyl-[acyl-carrier protein] reductase: fabG1, fabG2; fatty acid synthase, bacteria type: fas-IB, fas-IA.
(23) (3R)-3-Hydroxytetradecanoyl-[acyl-carrier protein] <=> trans-Tetradec-2-enoyl-[acp]. (3R)-3-Hydroxytetradecanoyl-[acyl-carrier protein] <=> trans-Tetradec-2-enoyl-[acp] + H2O (R04568, EC 2.3.1.-). Catalysed by fatty acid synthase, bacteria type: fas-IB, fas-IA.
(24) trans-Tetradec-2-enoyl-[acp] <=> Tetradecanoyl-[acp]. Tetradecanoyl-[acp] + NAD+ <=> trans-Tetradec-2-enoyl-[acp] + NADH + H+ (R04966, EC 2.3.1.-). Catalysed by fatty acid synthase, bacteria type: fas-IB, fas-IA.
(25) Tetradecanoyl-[acp] + Malonyl-[acyl-carrier protein] <=> 3-Oxohexadecanoyl-[acp]. Tetradecanoyl-[acp] + Malonyl-[acyl-carrier protein] <=> 3-Oxohexadecanoyl-[acp] + CO2 + Acyl-carrier protein (R04968, EC 2.3.1.-). Catalysed by fatty acid synthase, bacteria type: fas-IB, fas-IA.
(26) 3-Oxohexadecanoyl-[acp] <=> (3R)-3-Hydroxypalmitoyl-[acyl-carrier protein]. (3R)-3-Hydroxypalmitoyl-[acyl-carrier protein] + NADP+ <=> 3-Oxohexadecanoyl-[acp] + NADPH + H+ (R04543, EC 1.1.1.100, 2.3.1.-). Catalysed by 3-oxoacyl-[acyl-carrier protein] reductase: fabG1, fabG2; fatty acid synthase, bacteria type: fas-IB, fas-IA.
(27) (3R)-3-Hydroxypalmitoyl-[acyl-carrier protein] <=> trans-Hexadec-2-enoyl-[acp]. (3R)-3-Hydroxypalmitoyl-[acyl-carrier protein] <=> trans-Hexadec-2-enoyl-[acp] + H2O (R04544, EC 2.3.1.-). Catalysed by fatty acid synthase, bacteria type: fas-IB, fas-IA.
(28) trans-Hexadec-2-enoyl-[acp] <=> Hexadecanoyl-[acp]. Hexadecanoyl-[acp] + NAD+ <=> trans-Hexadec-2-enoyl-[acp] + NADH + H+ (R04969, EC 2.3.1.-). Catalysed by fatty acid synthase, bacteria type: fas-IB, fas-IA.

## Citrate cycle (TCA cycle, Krebs cycle) (module M00009, complete in this genome)
(1) Acetyl-CoA + Oxaloacetate <=> Citrate. Citrate + CoA <=> Acetyl-CoA + H2O + Oxaloacetate (R00351, EC 2.3.3.1, 2.3.3.5). Catalysed by citrate synthase: gltA (cauri_0767); 2-methylcitrate synthase: prpC (cauri_0544).
(2) Citrate <=> Isocitrate. Citrate <=> cis-Aconitate + H2O (R01325, EC 4.2.1.3). Catalysed by aconitate hydratase: acn (cauri_1236). Then: Isocitrate <=> cis-Aconitate + H2O (R01900, EC 4.2.1.3). Catalysed by aconitate hydratase: acn. Alternatively: Citrate <=> Isocitrate (R01324, EC 4.2.1.3). Catalysed by aconitate hydratase: acn.
(3) Isocitrate <=> 2-Oxoglutarate. Isocitrate + NADP+ <=> Oxalosuccinate + NADPH + H+ (R01899, EC 1.1.1.42). Catalysed by isocitrate dehydrogenase: icd (cauri_0526). Then: Oxalosuccinate <=> 2-Oxoglutarate + CO2 (R00268, EC 1.1.1.42). Catalysed by isocitrate dehydrogenase: icd. Alternatively: Isocitrate + NADP+ <=> 2-Oxoglutarate + CO2 + NADPH + H+ (R00267, EC 1.1.1.42). Catalysed by isocitrate dehydrogenase: icd.
(4) 2-Oxoglutarate + Enzyme N6-(lipoyl)lysine => [Dihydrolipoyllysine-residue succinyltransferase] S-succinyldihydrolipoyllysine. 2-Oxoglutarate + Thiamin diphosphate <=> 3-Carboxy-1-hydroxypropyl-ThPP + CO2 (R00621, EC 1.2.4.2). Catalysed by multifunctional 2-oxoglutarate metabolism enzyme: sucA (cauri_1009). Then: 3-Carboxy-1-hydroxypropyl-ThPP + Enzyme N6-(lipoyl)lysine <=> [Dihydrolipoyllysine-residue succinyltransferase] S-succinyldihydrolipoyllysine + Thiamin diphosphate (R03316, EC 1.2.4.2). Catalysed by multifunctional 2-oxoglutarate metabolism enzyme: sucA. Alternatively: 2-Oxoglutarate + Enzyme N6-(lipoyl)lysine <=> [Dihydrolipoyllysine-residue succinyltransferase] S-succinyldihydrolipoyllysine + CO2 (R01700, EC 1.2.4.2). Catalysed by multifunctional 2-oxoglutarate metabolism enzyme: sucA.
(5) [Dihydrolipoyllysine-residue succinyltransferase] S-succinyldihydrolipoyllysine => Succinyl-CoA + Enzyme N6-(dihydrolipoyl)lysine. Succinyl-CoA + Enzyme N6-(dihydrolipoyl)lysine <=> CoA + [Dihydrolipoyllysine-residue succinyltransferase] S-succinyldihydrolipoyllysine (R02570, EC 2.3.1.61). Catalysed by multifunctional 2-oxoglutarate metabolism enzyme: sucA.
(6) Enzyme N6-(dihydrolipoyl)lysine <=> Enzyme N6-(lipoyl)lysine. Enzyme N6-(dihydrolipoyl)lysine + NAD+ <=> Enzyme N6-(lipoyl)lysine + NADH + H+ (R07618, EC 1.8.1.4). Catalysed by dihydrolipoyl dehydrogenase: lpd (cauri_0254).
(7) Succinyl-CoA <=> Succinate. ATP + Succinate + CoA <=> ADP + Orthophosphate + Succinyl-CoA (R00405, EC 6.2.1.5). Catalysed by succinyl-CoA synthetase alpha subunit: sucD (cauri_2062); succinyl-CoA synthetase beta subunit: sucC (cauri_2063). Alternatively: Succinyl-CoA + Acetate <=> Acetyl-CoA + Succinate (R10343, EC 2.8.3.18). Catalysed by succinyl-CoA:acetate CoA-transferase: cat1 (cauri_2148).
(8) Succinate <=> Fumarate. Quinone + Succinate <=> Hydroquinone + Fumarate (R02164, EC 1.3.5.1). Catalysed by succinate dehydrogenase flavoprotein subunit: sdhA (cauri_0258); succinate dehydrogenase iron-sulfur subunit: sdhB (cauri_0259); succinate dehydrogenase cytochrome b subunit: sdhC (cauri_0257).
(9) Fumarate <=> (S)-Malate. (S)-Malate <=> Fumarate + H2O (R01082, EC 4.2.1.2). Catalysed by fumarate hydratase, class II: fum (cauri_0937).
(10) (S)-Malate <=> Oxaloacetate. (S)-Malate + NAD+ <=> Oxaloacetate + NADH + H+ (R00342, EC 1.1.1.37). Catalysed by malate dehydrogenase: mdh (cauri_1878). Alternatively: (S)-Malate + Quinone <=> Oxaloacetate + Hydroquinone (R00361, EC 1.1.5.4). Catalysed by malate dehydrogenase (quinone): mqo (cauri_1541).

## De novo purine biosynthesis, PRPP + glutamine => IMP (module M00048, complete in this genome)
(1) 5-Phospho-alpha-D-ribose 1-diphosphate + L-Glutamine <=> 5-Phosphoribosylamine. 5-Phosphoribosylamine + Diphosphate + L-Glutamate <=> L-Glutamine + 5-Phospho-alpha-D-ribose 1-diphosphate + H2O (R01072, EC 2.4.2.14). Catalysed by amidophosphoribosyltransferase: purF (cauri_2163).
(2) 5-Phosphoribosylamine <=> 5'-Phosphoribosylglycinamide. ATP + 5-Phosphoribosylamine + Glycine <=> ADP + Orthophosphate + 5'-Phosphoribosylglycinamide (R04144, EC 6.3.4.13). Catalysed by phosphoribosylamine---glycine ligase: purD (cauri_2188).
(3) 5'-Phosphoribosylglycinamide <=> 5'-Phosphoribosyl-N-formylglycinamide. 10-Formyltetrahydrofolate + 5'-Phosphoribosylglycinamide <=> Tetrahydrofolate + 5'-Phosphoribosyl-N-formylglycinamide (R04325, EC 2.1.2.2). Catalysed by phosphoribosylglycinamide formyltransferase 1: purN (cauri_0809). Alternatively: Formate + ATP + 5'-Phosphoribosylglycinamide <=> ADP + Orthophosphate + 5'-Phosphoribosyl-N-formylglycinamide (R06974, EC 6.3.1.21). Catalysed by phosphoribosylglycinamide formyltransferase 2: purT (cauri_2294).
(4) 5'-Phosphoribosyl-N-formylglycinamide <=> 2-(Formamido)-N1-(5'-phosphoribosyl)acetamidine. ATP + 5'-Phosphoribosyl-N-formylglycinamide + L-Glutamine + H2O <=> ADP + Orthophosphate + 2-(Formamido)-N1-(5'-phosphoribosyl)acetamidine + L-Glutamate (R04463, EC 6.3.5.3). Catalysed by phosphoribosylformylglycinamidine synthase subunit PurS: purS (cauri_2180); phosphoribosylformylglycinamidine synthase subunit PurQ / glutaminase: purQ (cauri_2179); phosphoribosylformylglycinamidine synthase subunit PurL: purLN (cauri_2178).
(5) 2-(Formamido)-N1-(5'-phosphoribosyl)acetamidine <=> Aminoimidazole ribotide. ATP + 2-(Formamido)-N1-(5'-phosphoribosyl)acetamidine <=> ADP + Orthophosphate + Aminoimidazole ribotide (R04208, EC 6.3.3.1). Catalysed by phosphoribosylformylglycinamidine cyclo-ligase: purM (cauri_2162).
(6) Aminoimidazole ribotide <=> 5-Carboxyamino-1-(5-phospho-D-ribosyl)imidazole. ATP + Aminoimidazole ribotide + HCO3- <=> ADP + Orthophosphate + 5-Carboxyamino-1-(5-phospho-D-ribosyl)imidazole (R07404, EC 6.3.4.18). Catalysed by 5-(carboxyamino)imidazole ribonucleotide synthase: purK (cauri_0575).
(7) 5-Carboxyamino-1-(5-phospho-D-ribosyl)imidazole <=> 1-(5-Phospho-D-ribosyl)-5-amino-4-imidazolecarboxylate (R07405, EC 5.4.99.18). Catalysed by 5-(carboxyamino)imidazole ribonucleotide mutase: purE (cauri_0576).
(8) 1-(5-Phospho-D-ribosyl)-5-amino-4-imidazolecarboxylate <=> 1-(5'-Phosphoribosyl)-5-amino-4-(N-succinocarboxamide)-imidazole. ATP + 1-(5-Phospho-D-ribosyl)-5-amino-4-imidazolecarboxylate + L-Aspartate <=> ADP + Orthophosphate + 1-(5'-Phosphoribosyl)-5-amino-4-(N-succinocarboxamide)-imidazole (R04591, EC 6.3.2.6). Catalysed by phosphoribosylaminoimidazole-succinocarboxamide synthase: purC (cauri_2185).
(9) 1-(5'-Phosphoribosyl)-5-amino-4-(N-succinocarboxamide)-imidazole <=> 1-(5'-Phosphoribosyl)-5-amino-4-imidazolecarboxamide. 1-(5'-Phosphoribosyl)-5-amino-4-(N-succinocarboxamide)-imidazole <=> Fumarate + 1-(5'-Phosphoribosyl)-5-amino-4-imidazolecarboxamide (R04559, EC 4.3.2.2). Catalysed by adenylosuccinate lyase: purB (cauri_2187).
(10) 1-(5'-Phosphoribosyl)-5-amino-4-imidazolecarboxamide <=> 1-(5'-Phosphoribosyl)-5-formamido-4-imidazolecarboxamide. 10-Formyltetrahydrofolate + 1-(5'-Phosphoribosyl)-5-amino-4-imidazolecarboxamide <=> Tetrahydrofolate + 1-(5'-Phosphoribosyl)-5-formamido-4-imidazolecarboxamide (R04560, EC 2.1.2.3). Catalysed by phosphoribosylaminoimidazolecarboxamide formyltransferase / IMP cyclohydrolase: purH (cauri_0810).
(11) 1-(5'-Phosphoribosyl)-5-formamido-4-imidazolecarboxamide <=> IMP. IMP + H2O <=> 1-(5'-Phosphoribosyl)-5-formamido-4-imidazolecarboxamide (R01127, EC 3.5.4.10). Catalysed by phosphoribosylaminoimidazolecarboxamide formyltransferase / IMP cyclohydrolase: purH.

## Pentose phosphate pathway (Pentose phosphate cycle) (module M00004, complete in this genome)
(1) beta-D-Glucose 6-phosphate <=> D-Glucono-1,5-lactone 6-phosphate. beta-D-Glucose 6-phosphate + NADP+ <=> D-Glucono-1,5-lactone 6-phosphate + NADPH + H+ (R02736, EC 1.1.1.363, 1.1.1.49). Catalysed by glucose-6-phosphate 1-dehydrogenase: zwf (cauri_1206). Alternatively: beta-D-Glucose 6-phosphate + NAD+ <=> D-Glucono-1,5-lactone 6-phosphate + NADH + H+ (R10907, EC 1.1.1.363). Catalysed by glucose-6-phosphate 1-dehydrogenase: zwf.
(2) D-Glucono-1,5-lactone 6-phosphate <=> 6-Phospho-D-gluconate. D-Glucono-1,5-lactone 6-phosphate + H2O <=> 6-Phospho-D-gluconate (R02035, EC 3.1.1.31). Catalysed by 6-phosphogluconolactonase: pgl (cauri_1204).
(3) 6-Phospho-D-gluconate <=> D-Ribulose 5-phosphate. 6-Phospho-D-gluconate + NADP+ <=> D-Ribulose 5-phosphate + CO2 + NADPH + H+ (R01528, EC 1.1.1.44). Catalysed by 6-phosphogluconate dehydrogenase: gnd (cauri_1296). Alternatively: 6-Phospho-D-gluconate + NAD+ <=> D-Ribulose 5-phosphate + CO2 + NADH + H+ (R10221, EC 1.1.1.343). Catalysed by 6-phosphogluconate dehydrogenase: gnd.
(4) D-Ribulose 5-phosphate <=> D-Xylulose 5-phosphate (R01529, EC 5.1.3.1). Catalysed by ribulose-phosphate 3-epimerase: rpe (cauri_1190).
(5) From the product of step 3: D-Ribulose 5-phosphate <=> D-Ribose 5-phosphate. D-Ribose 5-phosphate <=> D-Ribulose 5-phosphate (R01056, EC 5.3.1.6). Catalysed by ribose 5-phosphate isomerase B: rpi (cauri_2030).
(6) D-Ribose 5-phosphate + D-Xylulose 5-phosphate <=> Sedoheptulose 7-phosphate + D-Glyceraldehyde 3-phosphate. Sedoheptulose 7-phosphate + D-Glyceraldehyde 3-phosphate <=> D-Ribose 5-phosphate + D-Xylulose 5-phosphate (R01641, EC 2.2.1.1). Catalysed by transketolase: tkt (cauri_1208).
(7) Sedoheptulose 7-phosphate + D-Glyceraldehyde 3-phosphate <=> D-Erythrose 4-phosphate + D-Fructose 6-phosphate (R08575, EC 2.2.1.2). Catalysed by transaldolase: tal (cauri_1207).
(8) D-Erythrose 4-phosphate + D-Xylulose 5-phosphate <=> D-Fructose 6-phosphate + D-Glyceraldehyde 3-phosphate. D-Fructose 6-phosphate + D-Glyceraldehyde 3-phosphate <=> D-Erythrose 4-phosphate + D-Xylulose 5-phosphate (R01067, EC 2.2.1.1). Catalysed by transketolase: tkt.
(9) D-Fructose 6-phosphate <=> alpha-D-Glucose 6-phosphate. alpha-D-Glucose 6-phosphate <=> D-Fructose 6-phosphate (R13199, EC 5.3.1.9). Catalysed by glucose-6-phosphate isomerase: pgi (cauri_0799).
(10) alpha-D-Glucose 6-phosphate <=> beta-D-Glucose 6-phosphate (R02739, EC 5.3.1.9). Catalysed by glucose-6-phosphate isomerase: pgi.

## Valine/isoleucine biosynthesis, pyruvate => valine / 2-oxobutanoate => isoleucine (module M00019, complete in this genome)
(1) Pyruvate <=> (S)-2-Acetolactate. (S)-2-Acetolactate + CO2 <=> 2 Pyruvate (R00226, EC 2.2.1.6). Catalysed by acetolactate synthase I/II/III large subunit: ilvG (cauri_0652), ilvB (cauri_1130); acetolactate synthase I/III small subunit: ilvN (cauri_1131).
(2) (S)-2-Acetolactate <=> 3-Hydroxy-3-methyl-2-oxobutanoic acid (R05071, EC 1.1.1.86). Catalysed by ketol-acid reductoisomerase: ilvC (cauri_1132).
(3) 3-Hydroxy-3-methyl-2-oxobutanoic acid => (R)-2,3-Dihydroxy-3-methylbutanoate. (R)-2,3-Dihydroxy-3-methylbutanoate + NADP+ <=> 3-Hydroxy-3-methyl-2-oxobutanoic acid + NADPH + H+ (R04440, EC 1.1.1.86). Catalysed by ketol-acid reductoisomerase: ilvC.
Alternative to steps 2-3: (S)-2-Acetolactate => (R)-2,3-Dihydroxy-3-methylbutanoate. (R)-2,3-Dihydroxy-3-methylbutanoate + NADP+ <=> (S)-2-Acetolactate + NADPH + H+ (R04439, EC 1.1.1.86). Catalysed by ketol-acid reductoisomerase: ilvC.
(4) (R)-2,3-Dihydroxy-3-methylbutanoate <=> 3-Methyl-2-oxobutanoic acid. (R)-2,3-Dihydroxy-3-methylbutanoate <=> 3-Methyl-2-oxobutanoic acid + H2O (R04441, EC 4.2.1.9). Catalysed by dihydroxy-acid dehydratase: ilvD (cauri_1128).
(5) 3-Methyl-2-oxobutanoic acid <=> L-Valine. L-Valine + 2-Oxoglutarate <=> 3-Methyl-2-oxobutanoic acid + L-Glutamate (R01214, EC 2.6.1.42). Catalysed by branched-chain amino acid aminotransferase: ilvE (cauri_1706).
(6) New starting compound: 2-Oxobutanoate <=> (S)-2-Aceto-2-hydroxybutanoate. Pyruvate + 2-Oxobutanoate <=> (S)-2-Aceto-2-hydroxybutanoate + CO2 (R08648, EC 2.2.1.6). Catalysed by acetolactate synthase I/II/III large subunit: ilvG, ilvB; acetolactate synthase I/III small subunit: ilvN.
(7) (S)-2-Aceto-2-hydroxybutanoate <=> (R)-3-Hydroxy-3-methyl-2-oxopentanoate (R05069, EC 1.1.1.86). Catalysed by ketol-acid reductoisomerase: ilvC.
(8) (R)-3-Hydroxy-3-methyl-2-oxopentanoate => (R)-2,3-Dihydroxy-3-methylpentanoate. (R)-2,3-Dihydroxy-3-methylpentanoate + NADP+ <=> (R)-3-Hydroxy-3-methyl-2-oxopentanoate + NADPH + H+ (R05068, EC 1.1.1.86). Catalysed by ketol-acid reductoisomerase: ilvC.
(9) (R)-2,3-Dihydroxy-3-methylpentanoate <=> (S)-3-Methyl-2-oxopentanoic acid. (R)-2,3-Dihydroxy-3-methylpentanoate <=> (S)-3-Methyl-2-oxopentanoic acid + H2O (R05070, EC 4.2.1.9). Catalysed by dihydroxy-acid dehydratase: ilvD.
(10) (S)-3-Methyl-2-oxopentanoic acid <=> L-Isoleucine. L-Isoleucine + 2-Oxoglutarate <=> (S)-3-Methyl-2-oxopentanoic acid + L-Glutamate (R02199, EC 2.6.1.42). Catalysed by branched-chain amino acid aminotransferase: ilvE.

## Glycolysis (Embden-Meyerhof pathway), glucose => pyruvate (module M00001, complete in this genome)
(1) alpha-D-Glucose <=> alpha-D-Glucose 6-phosphate. ATP + alpha-D-Glucose <=> ADP + alpha-D-Glucose 6-phosphate (R01786, EC 2.7.1.2). Catalysed by glucokinase: glk (cauri_1692). Alternatively: Polyphosphate + alpha-D-Glucose <=> Polyphosphate + alpha-D-Glucose 6-phosphate (R02189, EC 2.7.1.63). Catalysed by polyphosphate glucokinase: ppgK (cauri_1451).
(2) alpha-D-Glucose 6-phosphate <=> D-Fructose 6-phosphate. Reaction R13199 (pgi), as in step 9 of module M00004.
(3) D-Fructose 6-phosphate <=> D-Fructose 1,6-bisphosphate. ATP + D-Fructose 6-phosphate <=> ADP + D-Fructose 1,6-bisphosphate (R00756, EC 2.7.1.11). Catalysed by ATP-dependent phosphofructokinase / diphosphate-dependent phosphofructokinase: pfkA (cauri_1116).
(4) D-Fructose 1,6-bisphosphate <=> Glycerone phosphate + D-Glyceraldehyde 3-phosphate (R01068, EC 4.1.2.13). Catalysed by fructose-bisphosphate aldolase, class II: fda (cauri_2304).
(5) Glycerone phosphate <=> D-Glyceraldehyde 3-phosphate. D-Glyceraldehyde 3-phosphate <=> Glycerone phosphate (R01015, EC 5.3.1.1). Catalysed by triosephosphate isomerase (TIM): tpi (cauri_1202).
(6) D-Glyceraldehyde 3-phosphate <=> 3-Phospho-D-glyceroyl phosphate. D-Glyceraldehyde 3-phosphate + Orthophosphate + NAD+ <=> 3-Phospho-D-glyceroyl phosphate + NADH + H+ (R01061, EC 1.2.1.12). Catalysed by glyceraldehyde 3-phosphate dehydrogenase (phosphorylating): gapB (cauri_0887), gapA (cauri_1200).
(7) 3-Phospho-D-glyceroyl phosphate <=> 3-Phospho-D-glycerate. ATP + 3-Phospho-D-glycerate <=> ADP + 3-Phospho-D-glyceroyl phosphate (R01512, EC 2.7.2.3). Catalysed by phosphoglycerate kinase: pgk (cauri_1201).
(8) 3-Phospho-D-glycerate <=> 2-Phospho-D-glycerate. 2-Phospho-D-glycerate <=> 3-Phospho-D-glycerate (R01518, EC 5.4.2.11). Catalysed by 2,3-bisphosphoglycerate-dependent phosphoglycerate mutase: gpmA (cauri_0285).
(9) 2-Phospho-D-glycerate <=> Phosphoenolpyruvate. 2-Phospho-D-glycerate <=> Phosphoenolpyruvate + H2O (R00658, EC 4.2.1.11). Catalysed by enolase 1/2/3: eno (cauri_0914).
(10) Phosphoenolpyruvate <=> Pyruvate. ATP + Pyruvate <=> ADP + Phosphoenolpyruvate (R00200, EC 2.7.1.40). Catalysed by pyruvate kinase: cauri_0508, pyk (cauri_1612).

## Histidine biosynthesis, PRPP => histidine (module M00026, complete in this genome)
(1) 5-Phospho-alpha-D-ribose 1-diphosphate <=> 1-(5-Phospho-D-ribosyl)-ATP. 1-(5-Phospho-D-ribosyl)-ATP + Diphosphate <=> ATP + 5-Phospho-alpha-D-ribose 1-diphosphate (R01071, EC 2.4.2.17). Catalysed by ATP phosphoribosyltransferase: hisG (cauri_1254).
(2) 1-(5-Phospho-D-ribosyl)-ATP <=> Phosphoribosyl-AMP. 1-(5-Phospho-D-ribosyl)-ATP + H2O <=> Phosphoribosyl-AMP + Diphosphate (R04035, EC 3.6.1.31). Catalysed by phosphoribosyl-ATP pyrophosphohydrolase: hisE2 (cauri_1253).
(3) Phosphoribosyl-AMP <=> 5-(5-Phospho-D-ribosylaminoformimino)-1-(5-phosphoribosyl)-imidazole-4-carboxamide. Phosphoribosyl-AMP + H2O <=> 5-(5-Phospho-D-ribosylaminoformimino)-1-(5-phosphoribosyl)-imidazole-4-carboxamide (R04037, EC 3.5.4.19). Catalysed by phosphoribosyl-AMP cyclohydrolase: hisI (cauri_1616).
(4) 5-(5-Phospho-D-ribosylaminoformimino)-1-(5-phosphoribosyl)-imidazole-4-carboxamide <=> N-(5'-Phospho-D-1'-ribulosylformimino)-5-amino-1-(5''-phospho-D-ribosyl)-4-imidazolecarboxamide (R04640, EC 5.3.1.16). Catalysed by phosphoribosyl isomerase A: hisA (cauri_1619).
(5) N-(5'-Phospho-D-1'-ribulosylformimino)-5-amino-1-(5''-phospho-D-ribosyl)-4-imidazolecarboxamide <=> D-erythro-1-(Imidazol-4-yl)glycerol 3-phosphate. N-(5'-Phospho-D-1'-ribulosylformimino)-5-amino-1-(5''-phospho-D-ribosyl)-4-imidazolecarboxamide + L-Glutamine <=> D-erythro-1-(Imidazol-4-yl)glycerol 3-phosphate + 1-(5'-Phosphoribosyl)-5-amino-4-imidazolecarboxamide + L-Glutamate (R04558, EC 4.3.2.10). Catalysed by imidazole glycerol-phosphate synthase subunit HisF: hisF (cauri_1617); imidazole glycerol-phosphate synthase subunit HisH: hisH (cauri_1620).
(6) D-erythro-1-(Imidazol-4-yl)glycerol 3-phosphate <=> 3-(Imidazol-4-yl)-2-oxopropyl phosphate. D-erythro-1-(Imidazol-4-yl)glycerol 3-phosphate <=> 3-(Imidazol-4-yl)-2-oxopropyl phosphate + H2O (R03457, EC 4.2.1.19). Catalysed by imidazoleglycerol-phosphate dehydratase: hisB (cauri_1623).
(7) 3-(Imidazol-4-yl)-2-oxopropyl phosphate <=> L-Histidinol phosphate. L-Histidinol phosphate + 2-Oxoglutarate <=> 3-(Imidazol-4-yl)-2-oxopropyl phosphate + L-Glutamate (R03243, EC 2.6.1.9). Catalysed by histidinol-phosphate aminotransferase: aroT (cauri_0130), pat (cauri_0650), hisC (cauri_1624).
(8) L-Histidinol phosphate <=> L-Histidinol. L-Histidinol phosphate + H2O <=> L-Histidinol + Orthophosphate (R03013, EC 3.1.3.15). Catalysed by histidinol-phosphatase: hisN (cauri_0729).
(9) L-Histidinol <=> L-Histidinal. L-Histidinol + NAD+ <=> L-Histidinal + NADH + H+ (R03012, EC 1.1.1.23). Catalysed by histidinol dehydrogenase: hisD (cauri_1625).
(10) L-Histidinal <=> L-Histidine. L-Histidinal + H2O + NAD+ <=> L-Histidine + NADH + H+ (R01163, EC 1.1.1.23). Catalysed by histidinol dehydrogenase: hisD.

## Lysine biosynthesis, succinyl-DAP pathway, aspartate => lysine (module M00016, complete in this genome)
(1) L-Aspartate <=> 4-Phospho-L-aspartate. ATP + L-Aspartate <=> ADP + 4-Phospho-L-aspartate (R00480, EC 2.7.2.4). Catalysed by aspartate kinase: lysC (cauri_0185).
(2) 4-Phospho-L-aspartate <=> L-Aspartate 4-semialdehyde. L-Aspartate 4-semialdehyde + Orthophosphate + NADP+ <=> 4-Phospho-L-aspartate + NADPH + H+ (R02291, EC 1.2.1.11). Catalysed by aspartate-semialdehyde dehydrogenase: asd (cauri_0186).
(3) L-Aspartate 4-semialdehyde <=> (2S,4S)-4-Hydroxy-2,3,4,5-tetrahydrodipicolinate. L-Aspartate 4-semialdehyde + Pyruvate <=> (2S,4S)-4-Hydroxy-2,3,4,5-tetrahydrodipicolinate + H2O (R10147, EC 4.3.3.7). Catalysed by 4-hydroxy-tetrahydrodipicolinate synthase: dapA1 (cauri_0609), dapA2 (cauri_1515).
(4) (2S,4S)-4-Hydroxy-2,3,4,5-tetrahydrodipicolinate <=> 2,3,4,5-Tetrahydrodipicolinate. 2,3,4,5-Tetrahydrodipicolinate + NAD+ + H2O <=> (2S,4S)-4-Hydroxy-2,3,4,5-tetrahydrodipicolinate + NADH + H+ (R04198, EC 1.17.1.8). Catalysed by 4-hydroxy-tetrahydrodipicolinate reductase: dapB (cauri_1517). Alternatively: 2,3,4,5-Tetrahydrodipicolinate + NADP+ + H2O <=> (2S,4S)-4-Hydroxy-2,3,4,5-tetrahydrodipicolinate + NADPH + H+ (R04199, EC 1.17.1.8). Catalysed by 4-hydroxy-tetrahydrodipicolinate reductase: dapB.
(5) 2,3,4,5-Tetrahydrodipicolinate <=> N-Succinyl-2-L-amino-6-oxoheptanedioate. Succinyl-CoA + 2,3,4,5-Tetrahydrodipicolinate + H2O <=> CoA + N-Succinyl-2-L-amino-6-oxoheptanedioate (R04365, EC 2.3.1.117). Catalysed by 2,3,4,5-tetrahydropyridine-2,6-dicarboxylate N-succinyltransferase: dapD (cauri_0987).
(6) N-Succinyl-2-L-amino-6-oxoheptanedioate <=> N-Succinyl-LL-2,6-diaminoheptanedioate. N-Succinyl-LL-2,6-diaminoheptanedioate + 2-Oxoglutarate <=> N-Succinyl-2-L-amino-6-oxoheptanedioate + L-Glutamate (R04475, EC 2.6.1.17). Catalysed by acetylornithine/N-succinyldiaminopimelate aminotransferase: argD (cauri_1349); N-succinyldiaminopimelate aminotransferase: cauri_0751.
(7) N-Succinyl-LL-2,6-diaminoheptanedioate <=> LL-2,6-Diaminoheptanedioate. N-Succinyl-LL-2,6-diaminoheptanedioate + H2O <=> Succinate + LL-2,6-Diaminoheptanedioate (R02734, EC 3.5.1.18). Catalysed by succinyl-diaminopimelate desuccinylase: dapE (cauri_0989).
(8) LL-2,6-Diaminoheptanedioate <=> meso-2,6-Diaminoheptanedioate (R02735, EC 5.1.1.7). Catalysed by diaminopimelate epimerase: dapF (cauri_1487).
(9) meso-2,6-Diaminoheptanedioate <=> L-Lysine. meso-2,6-Diaminoheptanedioate <=> L-Lysine + CO2 (R00451, EC 4.1.1.20). Catalysed by diaminopimelate decarboxylase: cauri_0356, lysA (cauri_1048).
